# Novobiocin biosynthesis - Brucella ceti TE10759-12
KEGG pathway bcet00401
Organism: Brucella ceti TE10759-12 (Prokaryotes > Bacteria > Alphaproteobacteria > Brucella)
The steps and any description are KEGG's general ones. This genome's genes are matched to them by orthology.
Only part of this genome's gene assignments is listed here.
Class: Metabolism > Biosynthesis of other secondary metabolites

Reactions
* L-Tyrosine <=> 3-(4-Hydroxyphenyl)pyruvate. L-Tyrosine + 2-Oxoglutarate <=> 3-(4-Hydroxyphenyl)pyruvate + L-Glutamate (R00734, EC 2.6.1.1, 2.6.1.9). Catalysed by aspartate aminotransferase: V910_100509; histidinol-phosphate aminotransferase: V910_100076, V910_101336.
* Prephenate => 3-(4-Hydroxyphenyl)pyruvate. Prephenate + NAD+ <=> 3-(4-Hydroxyphenyl)pyruvate + CO2 + NADH + H+ (R01728, EC 1.3.1.12). Catalysed by cyclohexadieny/prephenate dehydrogenase: V910_100075.
